Cardiolipin synthase (gene CRLS1, UniProt Q9UJA2, HMDBP03379, locus 20p13-p12.3); also called CLS, Protein GCD10 homolog (part 5 of 79)

Organism: Homo sapiens

Pathways:
Cardiolipin Biosynthesis CL(16:1(9Z)/22:5(7Z,10Z,13Z,16Z,19Z)/22:5(4Z,7Z,10Z,13Z,16Z)/16:1(9Z)) (SMP27873); Cardiolipin Biosynthesis CL(16:1(9Z)/22:5(7Z,10Z,13Z,16Z,19Z)/22:5(4Z,7Z,10Z,13Z,16Z)/18:0) (SMP27874); Cardiolipin Biosynthesis CL(16:1(9Z)/22:5(7Z,10Z,13Z,16Z,19Z)/22:5(4Z,7Z,10Z,13Z,16Z)/18:1(11Z)) (SMP27875); Cardiolipin Biosynthesis CL(16:1(9Z)/22:5(7Z,10Z,13Z,16Z,19Z)/22:5(4Z,7Z,10Z,13Z,16Z)/18:1(9Z)) (SMP27876); Cardiolipin Biosynthesis CL(16:1(9Z)/22:5(7Z,10Z,13Z,16Z,19Z)/22:5(4Z,7Z,10Z,13Z,16Z)/18:2(9Z,12Z)) (SMP27877); Cardiolipin Biosynthesis CL(16:1(9Z)/22:5(7Z,10Z,13Z,16Z,19Z)/22:5(4Z,7Z,10Z,13Z,16Z)/20:4(5Z,8Z,11Z,14Z)) (SMP27878); Cardiolipin Biosynthesis CL(16:1(9Z)/22:5(7Z,10Z,13Z,16Z,19Z)/22:5(4Z,7Z,10Z,13Z,16Z)/22:5(4Z,7Z,10Z,13Z,16Z)) (SMP27879); Cardiolipin Biosynthesis CL(16:1(9Z)/22:5(7Z,10Z,13Z,16Z,19Z)/22:5(4Z,7Z,10Z,13Z,16Z)/22:5(7Z,10Z,13Z,16Z,19Z)) (SMP27880); Cardiolipin Biosynthesis CL(16:1(9Z)/22:5(7Z,10Z,13Z,16Z,19Z)/22:5(4Z,7Z,10Z,13Z,16Z)/22:6(4Z,7Z,10Z,13Z,16Z,19Z)) (SMP27881); Cardiolipin Biosynthesis CL(16:1(9Z)/22:5(7Z,10Z,13Z,16Z,19Z)/22:5(7Z,10Z,13Z,16Z,19Z)/16:0) (SMP27882); Cardiolipin Biosynthesis CL(16:1(9Z)/22:5(7Z,10Z,13Z,16Z,19Z)/22:5(7Z,10Z,13Z,16Z,19Z)/16:1(9Z)) (SMP27883); Cardiolipin Biosynthesis CL(16:1(9Z)/22:5(7Z,10Z,13Z,16Z,19Z)/22:5(7Z,10Z,13Z,16Z,19Z)/18:0) (SMP27884); Cardiolipin Biosynthesis CL(16:1(9Z)/22:5(7Z,10Z,13Z,16Z,19Z)/22:5(7Z,10Z,13Z,16Z,19Z)/18:1(11Z)) (SMP27885); Cardiolipin Biosynthesis CL(16:1(9Z)/22:5(7Z,10Z,13Z,16Z,19Z)/22:5(7Z,10Z,13Z,16Z,19Z)/18:1(9Z)) (SMP27886); Cardiolipin Biosynthesis CL(16:1(9Z)/22:5(7Z,10Z,13Z,16Z,19Z)/22:5(7Z,10Z,13Z,16Z,19Z)/18:2(9Z,12Z)) (SMP27887); Cardiolipin Biosynthesis CL(16:1(9Z)/22:5(7Z,10Z,13Z,16Z,19Z)/22:5(7Z,10Z,13Z,16Z,19Z)/20:4(5Z,8Z,11Z,14Z)) (SMP27888); Cardiolipin Biosynthesis CL(16:1(9Z)/22:5(7Z,10Z,13Z,16Z,19Z)/22:5(7Z,10Z,13Z,16Z,19Z)/22:5(4Z,7Z,10Z,13Z,16Z)) (SMP27889); Cardiolipin Biosynthesis CL(16:1(9Z)/22:5(7Z,10Z,13Z,16Z,19Z)/22:5(7Z,10Z,13Z,16Z,19Z)/22:5(7Z,10Z,13Z,16Z,19Z)) (SMP27890); Cardiolipin Biosynthesis CL(16:1(9Z)/22:5(7Z,10Z,13Z,16Z,19Z)/22:5(7Z,10Z,13Z,16Z,19Z)/22:6(4Z,7Z,10Z,13Z,16Z,19Z)) (SMP27891); Cardiolipin Biosynthesis CL(16:1(9Z)/22:5(7Z,10Z,13Z,16Z,19Z)/22:6(4Z,7Z,10Z,13Z,16Z,19Z)/16:1(9Z)) (SMP27892); Cardiolipin Biosynthesis CL(16:1(9Z)/22:5(7Z,10Z,13Z,16Z,19Z)/22:6(4Z,7Z,10Z,13Z,16Z,19Z)/22:5(4Z,7Z,10Z,13Z,16Z)) (SMP27893); Cardiolipin Biosynthesis CL(16:1(9Z)/22:5(7Z,10Z,13Z,16Z,19Z)/22:6(4Z,7Z,10Z,13Z,16Z,19Z)/22:5(7Z,10Z,13Z,16Z,19Z)) (SMP27894); Cardiolipin Biosynthesis CL(16:1(9Z)/22:5(7Z,10Z,13Z,16Z,19Z)/22:6(4Z,7Z,10Z,13Z,16Z,19Z)/22:6(4Z,7Z,10Z,13Z,16Z,19Z)) (SMP27895); Cardiolipin Biosynthesis CL(16:1(9Z)/22:6(4Z,7Z,10Z,13Z,16Z,19Z)/16:1(9Z)/22:6(4Z,7Z,10Z,13Z,16Z,19Z)) (SMP27896); Cardiolipin Biosynthesis CL(16:1(9Z)/22:6(4Z,7Z,10Z,13Z,16Z,19Z)/18:1(11Z)/16:1(9Z)) (SMP27897); Cardiolipin Biosynthesis CL(16:1(9Z)/22:6(4Z,7Z,10Z,13Z,16Z,19Z)/18:1(11Z)/18:1(11Z)) (SMP27898); Cardiolipin Biosynthesis CL(16:1(9Z)/22:6(4Z,7Z,10Z,13Z,16Z,19Z)/18:1(11Z)/18:1(9Z)) (SMP27899); Cardiolipin Biosynthesis CL(16:1(9Z)/22:6(4Z,7Z,10Z,13Z,16Z,19Z)/18:1(11Z)/22:6(4Z,7Z,10Z,13Z,16Z,19Z)) (SMP27900); Cardiolipin Biosynthesis CL(16:1(9Z)/22:6(4Z,7Z,10Z,13Z,16Z,19Z)/18:1(9Z)/16:1(9Z)) (SMP27901); Cardiolipin Biosynthesis CL(16:1(9Z)/22:6(4Z,7Z,10Z,13Z,16Z,19Z)/18:1(9Z)/18:1(11Z)) (SMP27902); Cardiolipin Biosynthesis CL(16:1(9Z)/22:6(4Z,7Z,10Z,13Z,16Z,19Z)/18:1(9Z)/18:1(9Z)) (SMP27903); Cardiolipin Biosynthesis CL(16:1(9Z)/22:6(4Z,7Z,10Z,13Z,16Z,19Z)/18:1(9Z)/22:6(4Z,7Z,10Z,13Z,16Z,19Z)) (SMP27904); Cardiolipin Biosynthesis CL(16:1(9Z)/22:6(4Z,7Z,10Z,13Z,16Z,19Z)/18:2(9Z,12Z)/16:1(9Z)) (SMP27905); Cardiolipin Biosynthesis CL(16:1(9Z)/22:6(4Z,7Z,10Z,13Z,16Z,19Z)/18:2(9Z,12Z)/18:2(9Z,12Z)) (SMP27906); Cardiolipin Biosynthesis CL(16:1(9Z)/22:6(4Z,7Z,10Z,13Z,16Z,19Z)/18:2(9Z,12Z)/22:6(4Z,7Z,10Z,13Z,16Z,19Z)) (SMP27907); Cardiolipin Biosynthesis CL(16:1(9Z)/22:6(4Z,7Z,10Z,13Z,16Z,19Z)/20:4(5Z,8Z,11Z,14Z)/16:1(9Z)) (SMP27908); Cardiolipin Biosynthesis CL(16:1(9Z)/22:6(4Z,7Z,10Z,13Z,16Z,19Z)/20:4(5Z,8Z,11Z,14Z)/20:4(5Z,8Z,11Z,14Z)) (SMP27909); Cardiolipin Biosynthesis CL(16:1(9Z)/22:6(4Z,7Z,10Z,13Z,16Z,19Z)/20:4(5Z,8Z,11Z,14Z)/22:6(4Z,7Z,10Z,13Z,16Z,19Z)) (SMP27910); Cardiolipin Biosynthesis CL(16:1(9Z)/22:6(4Z,7Z,10Z,13Z,16Z,19Z)/22:5(4Z,7Z,10Z,13Z,16Z)/16:1(9Z)) (SMP27911); Cardiolipin Biosynthesis CL(16:1(9Z)/22:6(4Z,7Z,10Z,13Z,16Z,19Z)/22:5(4Z,7Z,10Z,13Z,16Z)/22:5(4Z,7Z,10Z,13Z,16Z)) (SMP27912); Cardiolipin Biosynthesis CL(16:1(9Z)/22:6(4Z,7Z,10Z,13Z,16Z,19Z)/22:5(4Z,7Z,10Z,13Z,16Z)/22:5(7Z,10Z,13Z,16Z,19Z)) (SMP27913); Cardiolipin Biosynthesis CL(16:1(9Z)/22:6(4Z,7Z,10Z,13Z,16Z,19Z)/22:5(4Z,7Z,10Z,13Z,16Z)/22:6(4Z,7Z,10Z,13Z,16Z,19Z)) (SMP27914); Cardiolipin Biosynthesis CL(16:1(9Z)/22:6(4Z,7Z,10Z,13Z,16Z,19Z)/22:5(7Z,10Z,13Z,16Z,19Z)/16:1(9Z)) (SMP27915); Cardiolipin Biosynthesis CL(16:1(9Z)/22:6(4Z,7Z,10Z,13Z,16Z,19Z)/22:5(7Z,10Z,13Z,16Z,19Z)/22:5(4Z,7Z,10Z,13Z,16Z)) (SMP27916); Cardiolipin Biosynthesis CL(16:1(9Z)/22:6(4Z,7Z,10Z,13Z,16Z,19Z)/22:5(7Z,10Z,13Z,16Z,19Z)/22:5(7Z,10Z,13Z,16Z,19Z)) (SMP27917); Cardiolipin Biosynthesis CL(16:1(9Z)/22:6(4Z,7Z,10Z,13Z,16Z,19Z)/22:5(7Z,10Z,13Z,16Z,19Z)/22:6(4Z,7Z,10Z,13Z,16Z,19Z)) (SMP27918); Cardiolipin Biosynthesis CL(16:1(9Z)/22:6(4Z,7Z,10Z,13Z,16Z,19Z)/22:6(4Z,7Z,10Z,13Z,16Z,19Z)/16:0) (SMP27919); Cardiolipin Biosynthesis CL(16:1(9Z)/22:6(4Z,7Z,10Z,13Z,16Z,19Z)/22:6(4Z,7Z,10Z,13Z,16Z,19Z)/16:1(9Z)) (SMP27920); Cardiolipin Biosynthesis CL(16:1(9Z)/22:6(4Z,7Z,10Z,13Z,16Z,19Z)/22:6(4Z,7Z,10Z,13Z,16Z,19Z)/18:0) (SMP27921); Cardiolipin Biosynthesis CL(16:1(9Z)/22:6(4Z,7Z,10Z,13Z,16Z,19Z)/22:6(4Z,7Z,10Z,13Z,16Z,19Z)/18:1(11Z)) (SMP27922); Cardiolipin Biosynthesis CL(16:1(9Z)/22:6(4Z,7Z,10Z,13Z,16Z,19Z)/22:6(4Z,7Z,10Z,13Z,16Z,19Z)/18:1(9Z)) (SMP27923); Cardiolipin Biosynthesis CL(16:1(9Z)/22:6(4Z,7Z,10Z,13Z,16Z,19Z)/22:6(4Z,7Z,10Z,13Z,16Z,19Z)/18:2(9Z,12Z)) (SMP27924); Cardiolipin Biosynthesis CL(16:1(9Z)/22:6(4Z,7Z,10Z,13Z,16Z,19Z)/22:6(4Z,7Z,10Z,13Z,16Z,19Z)/20:4(5Z,8Z,11Z,14Z)) (SMP27925); Cardiolipin Biosynthesis CL(16:1(9Z)/22:6(4Z,7Z,10Z,13Z,16Z,19Z)/22:6(4Z,7Z,10Z,13Z,16Z,19Z)/22:5(4Z,7Z,10Z,13Z,16Z)) (SMP27926); Cardiolipin Biosynthesis CL(16:1(9Z)/22:6(4Z,7Z,10Z,13Z,16Z,19Z)/22:6(4Z,7Z,10Z,13Z,16Z,19Z)/22:5(7Z,10Z,13Z,16Z,19Z)) (SMP27927); Cardiolipin Biosynthesis CL(16:1(9Z)/22:6(4Z,7Z,10Z,13Z,16Z,19Z)/22:6(4Z,7Z,10Z,13Z,16Z,19Z)/22:6(4Z,7Z,10Z,13Z,16Z,19Z)) (SMP27928); Cardiolipin Biosynthesis CL(18:0/16:0/16:1(9Z)/16:0) (SMP27929); Cardiolipin Biosynthesis CL(18:0/16:0/16:1(9Z)/16:1(9Z)) (SMP27930); Cardiolipin Biosynthesis CL(18:0/16:0/16:1(9Z)/18:0) (SMP27931); Cardiolipin Biosynthesis CL(18:0/16:0/18:0/16:0) (SMP27932); Cardiolipin Biosynthesis CL(18:0/16:0/18:0/16:1(9Z)) (SMP27933); Cardiolipin Biosynthesis CL(18:0/16:0/18:0/18:0) (SMP27934); Cardiolipin Biosynthesis CL(18:0/16:0/18:0/18:1(11Z)) (SMP27935); Cardiolipin Biosynthesis CL(18:0/16:0/18:0/18:1(9Z)) (SMP27936); Cardiolipin Biosynthesis CL(18:0/16:0/18:0/18:2(9Z,12Z)) (SMP27937); Cardiolipin Biosynthesis CL(18:0/16:0/18:0/20:4(5Z,8Z,11Z,14Z)) (SMP27938); Cardiolipin Biosynthesis CL(18:0/16:0/18:0/22:5(4Z,7Z,10Z,13Z,16Z)) (SMP27939); Cardiolipin Biosynthesis CL(18:0/16:0/18:0/22:5(7Z,10Z,13Z,16Z,19Z)) (SMP27940); Cardiolipin Biosynthesis CL(18:0/16:0/18:0/22:6(4Z,7Z,10Z,13Z,16Z,19Z)) (SMP27941); Cardiolipin Biosynthesis CL(18:0/16:0/18:1(11Z)/16:0) (SMP27942); Cardiolipin Biosynthesis CL(18:0/16:0/18:1(11Z)/18:0) (SMP27943); Cardiolipin Biosynthesis CL(18:0/16:0/18:1(11Z)/18:1(11Z)) (SMP27944); Cardiolipin Biosynthesis CL(18:0/16:0/18:1(11Z)/18:1(9Z)) (SMP27945); Cardiolipin Biosynthesis CL(18:0/16:0/18:1(9Z)/16:0) (SMP27946); Cardiolipin Biosynthesis CL(18:0/16:0/18:1(9Z)/18:0) (SMP27947); Cardiolipin Biosynthesis CL(18:0/16:0/18:1(9Z)/18:1(11Z)) (SMP27948); Cardiolipin Biosynthesis CL(18:0/16:0/18:1(9Z)/18:1(9Z)) (SMP27949); Cardiolipin Biosynthesis CL(18:0/16:0/18:2(9Z,12Z)/16:0) (SMP27950); Cardiolipin Biosynthesis CL(18:0/16:0/18:2(9Z,12Z)/18:0) (SMP27951); Cardiolipin Biosynthesis CL(18:0/16:0/18:2(9Z,12Z)/18:2(9Z,12Z)) (SMP27952); Cardiolipin Biosynthesis CL(18:0/16:0/20:4(5Z,8Z,11Z,14Z)/16:0) (SMP27953); Cardiolipin Biosynthesis CL(18:0/16:0/20:4(5Z,8Z,11Z,14Z)/18:0) (SMP27954); Cardiolipin Biosynthesis CL(18:0/16:0/20:4(5Z,8Z,11Z,14Z)/20:4(5Z,8Z,11Z,14Z)) (SMP27955); Cardiolipin Biosynthesis CL(18:0/16:0/22:5(4Z,7Z,10Z,13Z,16Z)/16:0) (SMP27956); Cardiolipin Biosynthesis CL(18:0/16:0/22:5(4Z,7Z,10Z,13Z,16Z)/18:0) (SMP27957); Cardiolipin Biosynthesis CL(18:0/16:0/22:5(4Z,7Z,10Z,13Z,16Z)/22:5(4Z,7Z,10Z,13Z,16Z)) (SMP27958); Cardiolipin Biosynthesis CL(18:0/16:0/22:5(4Z,7Z,10Z,13Z,16Z)/22:5(7Z,10Z,13Z,16Z,19Z)) (SMP27959); Cardiolipin Biosynthesis CL(18:0/16:0/22:5(7Z,10Z,13Z,16Z,19Z)/16:0) (SMP27960); Cardiolipin Biosynthesis CL(18:0/16:0/22:5(7Z,10Z,13Z,16Z,19Z)/18:0) (SMP27961); Cardiolipin Biosynthesis CL(18:0/16:0/22:5(7Z,10Z,13Z,16Z,19Z)/22:5(4Z,7Z,10Z,13Z,16Z)) (SMP27962); Cardiolipin Biosynthesis CL(18:0/16:0/22:5(7Z,10Z,13Z,16Z,19Z)/22:5(7Z,10Z,13Z,16Z,19Z)) (SMP27963); Cardiolipin Biosynthesis CL(18:0/16:0/22:6(4Z,7Z,10Z,13Z,16Z,19Z)/16:0) (SMP27964); Cardiolipin Biosynthesis CL(18:0/16:0/22:6(4Z,7Z,10Z,13Z,16Z,19Z)/18:0) (SMP27965); Cardiolipin Biosynthesis CL(18:0/16:0/22:6(4Z,7Z,10Z,13Z,16Z,19Z)/22:6(4Z,7Z,10Z,13Z,16Z,19Z)) (SMP27966); Cardiolipin Biosynthesis CL(18:0/16:1(9Z)/16:1(9Z)/16:0) (SMP27967); Cardiolipin Biosynthesis CL(18:0/16:1(9Z)/16:1(9Z)/16:1(9Z)) (SMP27968); Cardiolipin Biosynthesis CL(18:0/16:1(9Z)/16:1(9Z)/18:0) (SMP27969); Cardiolipin Biosynthesis CL(18:0/16:1(9Z)/16:1(9Z)/18:1(11Z)) (SMP27970); Cardiolipin Biosynthesis CL(18:0/16:1(9Z)/16:1(9Z)/18:1(9Z)) (SMP27971); Cardiolipin Biosynthesis CL(18:0/16:1(9Z)/16:1(9Z)/18:2(9Z,12Z)) (SMP27972); Cardiolipin Biosynthesis CL(18:0/16:1(9Z)/16:1(9Z)/20:4(5Z,8Z,11Z,14Z)) (SMP27973); Cardiolipin Biosynthesis CL(18:0/16:1(9Z)/16:1(9Z)/22:5(4Z,7Z,10Z,13Z,16Z)) (SMP27974); Cardiolipin Biosynthesis CL(18:0/16:1(9Z)/16:1(9Z)/22:5(7Z,10Z,13Z,16Z,19Z)) (SMP27975); Cardiolipin Biosynthesis CL(18:0/16:1(9Z)/16:1(9Z)/22:6(4Z,7Z,10Z,13Z,16Z,19Z)) (SMP27976); Cardiolipin Biosynthesis CL(18:0/16:1(9Z)/18:0/16:1(9Z)) (SMP27977); Cardiolipin Biosynthesis CL(18:0/16:1(9Z)/18:0/18:1(11Z)) (SMP27978); Cardiolipin Biosynthesis CL(18:0/16:1(9Z)/18:0/18:1(9Z)) (SMP27979); Cardiolipin Biosynthesis CL(18:0/16:1(9Z)/18:0/18:2(9Z,12Z)) (SMP27980); Cardiolipin Biosynthesis CL(18:0/16:1(9Z)/18:0/20:4(5Z,8Z,11Z,14Z)) (SMP27981); Cardiolipin Biosynthesis CL(18:0/16:1(9Z)/18:0/22:5(4Z,7Z,10Z,13Z,16Z)) (SMP27982); Cardiolipin Biosynthesis CL(18:0/16:1(9Z)/18:0/22:5(7Z,10Z,13Z,16Z,19Z)) (SMP27983); Cardiolipin Biosynthesis CL(18:0/16:1(9Z)/18:0/22:6(4Z,7Z,10Z,13Z,16Z,19Z)) (SMP27984); Cardiolipin Biosynthesis CL(18:0/16:1(9Z)/18:1(11Z)/16:1(9Z)) (SMP27985); Cardiolipin Biosynthesis CL(18:0/16:1(9Z)/18:1(11Z)/18:0) (SMP27986); Cardiolipin Biosynthesis CL(18:0/16:1(9Z)/18:1(11Z)/18:1(11Z)) (SMP27987); Cardiolipin Biosynthesis CL(18:0/16:1(9Z)/18:1(11Z)/18:1(9Z)) (SMP27988); Cardiolipin Biosynthesis CL(18:0/16:1(9Z)/18:1(9Z)/16:1(9Z)) (SMP27989); Cardiolipin Biosynthesis CL(18:0/16:1(9Z)/18:1(9Z)/18:0) (SMP27990); Cardiolipin Biosynthesis CL(18:0/16:1(9Z)/18:1(9Z)/18:1(11Z)) (SMP27991); Cardiolipin Biosynthesis CL(18:0/16:1(9Z)/18:1(9Z)/18:1(9Z)) (SMP27992); Cardiolipin Biosynthesis CL(18:0/16:1(9Z)/18:2(9Z,12Z)/16:1(9Z)) (SMP27993); Cardiolipin Biosynthesis CL(18:0/16:1(9Z)/18:2(9Z,12Z)/18:0) (SMP27994); Cardiolipin Biosynthesis CL(18:0/16:1(9Z)/18:2(9Z,12Z)/18:2(9Z,12Z)) (SMP27995); Cardiolipin Biosynthesis CL(18:0/16:1(9Z)/20:4(5Z,8Z,11Z,14Z)/16:1(9Z)) (SMP27996); Cardiolipin Biosynthesis CL(18:0/16:1(9Z)/20:4(5Z,8Z,11Z,14Z)/18:0) (SMP27997); Cardiolipin Biosynthesis CL(18:0/16:1(9Z)/20:4(5Z,8Z,11Z,14Z)/20:4(5Z,8Z,11Z,14Z)) (SMP27998); Cardiolipin Biosynthesis CL(18:0/16:1(9Z)/22:5(4Z,7Z,10Z,13Z,16Z)/16:1(9Z)) (SMP27999); Cardiolipin Biosynthesis CL(18:0/16:1(9Z)/22:5(4Z,7Z,10Z,13Z,16Z)/18:0) (SMP28000); Cardiolipin Biosynthesis CL(18:0/16:1(9Z)/22:5(4Z,7Z,10Z,13Z,16Z)/22:5(4Z,7Z,10Z,13Z,16Z)) (SMP28001); Cardiolipin Biosynthesis CL(18:0/16:1(9Z)/22:5(4Z,7Z,10Z,13Z,16Z)/22:5(7Z,10Z,13Z,16Z,19Z)) (SMP28002); Cardiolipin Biosynthesis CL(18:0/16:1(9Z)/22:5(7Z,10Z,13Z,16Z,19Z)/16:1(9Z)) (SMP28003); Cardiolipin Biosynthesis CL(18:0/16:1(9Z)/22:5(7Z,10Z,13Z,16Z,19Z)/18:0) (SMP28004); Cardiolipin Biosynthesis CL(18:0/16:1(9Z)/22:5(7Z,10Z,13Z,16Z,19Z)/22:5(4Z,7Z,10Z,13Z,16Z)) (SMP28005); Cardiolipin Biosynthesis CL(18:0/16:1(9Z)/22:5(7Z,10Z,13Z,16Z,19Z)/22:5(7Z,10Z,13Z,16Z,19Z)) (SMP28006); Cardiolipin Biosynthesis CL(18:0/16:1(9Z)/22:6(4Z,7Z,10Z,13Z,16Z,19Z)/16:1(9Z)) (SMP28007); Cardiolipin Biosynthesis CL(18:0/16:1(9Z)/22:6(4Z,7Z,10Z,13Z,16Z,19Z)/18:0) (SMP28008); Cardiolipin Biosynthesis CL(18:0/16:1(9Z)/22:6(4Z,7Z,10Z,13Z,16Z,19Z)/22:6(4Z,7Z,10Z,13Z,16Z,19Z)) (SMP28009); Cardiolipin Biosynthesis CL(18:0/18:0/16:1(9Z)/16:0) (SMP28010); Cardiolipin Biosynthesis CL(18:0/18:0/16:1(9Z)/16:1(9Z)) (SMP28011); Cardiolipin Biosynthesis CL(18:0/18:0/16:1(9Z)/18:0) (SMP28012); Cardiolipin Biosynthesis CL(18:0/18:0/16:1(9Z)/18:1(11Z)) (SMP28013); Cardiolipin Biosynthesis CL(18:0/18:0/16:1(9Z)/18:1(9Z)) (SMP28014); Cardiolipin Biosynthesis CL(18:0/18:0/16:1(9Z)/18:2(9Z,12Z)) (SMP28015); Cardiolipin Biosynthesis CL(18:0/18:0/16:1(9Z)/20:4(5Z,8Z,11Z,14Z)) (SMP28016); Cardiolipin Biosynthesis CL(18:0/18:0/16:1(9Z)/22:5(4Z,7Z,10Z,13Z,16Z)) (SMP28017); Cardiolipin Biosynthesis CL(18:0/18:0/16:1(9Z)/22:5(7Z,10Z,13Z,16Z,19Z)) (SMP28018); Cardiolipin Biosynthesis CL(18:0/18:0/16:1(9Z)/22:6(4Z,7Z,10Z,13Z,16Z,19Z)) (SMP28019); Cardiolipin Biosynthesis CL(18:0/18:0/18:0/16:1(9Z)) (SMP28020); Cardiolipin Biosynthesis CL(18:0/18:0/18:0/18:0) (SMP28021); Cardiolipin Biosynthesis CL(18:0/18:0/18:0/18:1(11Z)) (SMP28022); Cardiolipin Biosynthesis CL(18:0/18:0/18:0/18:1(9Z)) (SMP28023); Cardiolipin Biosynthesis CL(18:0/18:0/18:0/18:2(9Z,12Z)) (SMP28024); Cardiolipin Biosynthesis CL(18:0/18:0/18:0/20:4(5Z,8Z,11Z,14Z)) (SMP28025); Cardiolipin Biosynthesis CL(18:0/18:0/18:0/22:5(4Z,7Z,10Z,13Z,16Z)) (SMP28026); Cardiolipin Biosynthesis CL(18:0/18:0/18:0/22:5(7Z,10Z,13Z,16Z,19Z)) (SMP28027); Cardiolipin Biosynthesis CL(18:0/18:0/18:0/22:6(4Z,7Z,10Z,13Z,16Z,19Z)) (SMP28028); Cardiolipin Biosynthesis CL(18:0/18:0/18:1(11Z)/16:0) (SMP28029); Cardiolipin Biosynthesis CL(18:0/18:0/18:1(11Z)/16:1(9Z)) (SMP28030); Cardiolipin Biosynthesis CL(18:0/18:0/18:1(11Z)/18:0) (SMP28031); Cardiolipin Biosynthesis CL(18:0/18:0/18:1(11Z)/18:1(11Z)) (SMP28032); Cardiolipin Biosynthesis CL(18:0/18:0/18:1(11Z)/18:1(9Z)) (SMP28033); Cardiolipin Biosynthesis CL(18:0/18:0/18:1(11Z)/18:2(9Z,12Z)) (SMP28034); Cardiolipin Biosynthesis CL(18:0/18:0/18:1(11Z)/20:4(5Z,8Z,11Z,14Z)) (SMP28035); Cardiolipin Biosynthesis CL(18:0/18:0/18:1(11Z)/22:5(4Z,7Z,10Z,13Z,16Z)) (SMP28036); Cardiolipin Biosynthesis CL(18:0/18:0/18:1(11Z)/22:5(7Z,10Z,13Z,16Z,19Z)) (SMP28037); Cardiolipin Biosynthesis CL(18:0/18:0/18:1(11Z)/22:6(4Z,7Z,10Z,13Z,16Z,19Z)) (SMP28038); Cardiolipin Biosynthesis CL(18:0/18:0/18:1(9Z)/16:0) (SMP28039); Cardiolipin Biosynthesis CL(18:0/18:0/18:1(9Z)/16:1(9Z)) (SMP28040); Cardiolipin Biosynthesis CL(18:0/18:0/18:1(9Z)/18:0) (SMP28041); Cardiolipin Biosynthesis CL(18:0/18:0/18:1(9Z)/18:1(11Z)) (SMP28042); Cardiolipin Biosynthesis CL(18:0/18:0/18:1(9Z)/18:1(9Z)) (SMP28043); Cardiolipin Biosynthesis CL(18:0/18:0/18:1(9Z)/18:2(9Z,12Z)) (SMP28044); Cardiolipin Biosynthesis CL(18:0/18:0/18:1(9Z)/20:4(5Z,8Z,11Z,14Z)) (SMP28045); Cardiolipin Biosynthesis CL(18:0/18:0/18:1(9Z)/22:5(4Z,7Z,10Z,13Z,16Z)) (SMP28046); Cardiolipin Biosynthesis CL(18:0/18:0/18:1(9Z)/22:5(7Z,10Z,13Z,16Z,19Z)) (SMP28047); Cardiolipin Biosynthesis CL(18:0/18:0/18:1(9Z)/22:6(4Z,7Z,10Z,13Z,16Z,19Z)) (SMP28048); Cardiolipin Biosynthesis CL(18:0/18:0/18:2(9Z,12Z)/16:0) (SMP28049); Cardiolipin Biosynthesis CL(18:0/18:0/18:2(9Z,12Z)/16:1(9Z)) (SMP28050); Cardiolipin Biosynthesis CL(18:0/18:0/18:2(9Z,12Z)/18:0) (SMP28051); Cardiolipin Biosynthesis CL(18:0/18:0/18:2(9Z,12Z)/18:1(11Z)) (SMP28052); Cardiolipin Biosynthesis CL(18:0/18:0/18:2(9Z,12Z)/18:1(9Z)) (SMP28053); Cardiolipin Biosynthesis CL(18:0/18:0/18:2(9Z,12Z)/18:2(9Z,12Z)) (SMP28054); Cardiolipin Biosynthesis CL(18:0/18:0/18:2(9Z,12Z)/20:4(5Z,8Z,11Z,14Z)) (SMP28055); Cardiolipin Biosynthesis CL(18:0/18:0/18:2(9Z,12Z)/22:5(4Z,7Z,10Z,13Z,16Z)) (SMP28056); Cardiolipin Biosynthesis CL(18:0/18:0/18:2(9Z,12Z)/22:5(7Z,10Z,13Z,16Z,19Z)) (SMP28057); Cardiolipin Biosynthesis CL(18:0/18:0/18:2(9Z,12Z)/22:6(4Z,7Z,10Z,13Z,16Z,19Z)) (SMP28058); Cardiolipin Biosynthesis CL(18:0/18:0/20:4(5Z,8Z,11Z,14Z)/16:0) (SMP28059); Cardiolipin Biosynthesis CL(18:0/18:0/20:4(5Z,8Z,11Z,14Z)/16:1(9Z)) (SMP28060); Cardiolipin Biosynthesis CL(18:0/18:0/20:4(5Z,8Z,11Z,14Z)/18:0) (SMP28061); Cardiolipin Biosynthesis CL(18:0/18:0/20:4(5Z,8Z,11Z,14Z)/18:1(11Z)) (SMP28062); Cardiolipin Biosynthesis CL(18:0/18:0/20:4(5Z,8Z,11Z,14Z)/18:1(9Z)) (SMP28063); Cardiolipin Biosynthesis CL(18:0/18:0/20:4(5Z,8Z,11Z,14Z)/18:2(9Z,12Z)) (SMP28064); Cardiolipin Biosynthesis CL(18:0/18:0/20:4(5Z,8Z,11Z,14Z)/20:4(5Z,8Z,11Z,14Z)) (SMP28065); Cardiolipin Biosynthesis CL(18:0/18:0/20:4(5Z,8Z,11Z,14Z)/22:5(4Z,7Z,10Z,13Z,16Z)) (SMP28066); Cardiolipin Biosynthesis CL(18:0/18:0/20:4(5Z,8Z,11Z,14Z)/22:5(7Z,10Z,13Z,16Z,19Z)) (SMP28067); Cardiolipin Biosynthesis CL(18:0/18:0/20:4(5Z,8Z,11Z,14Z)/22:6(4Z,7Z,10Z,13Z,16Z,19Z)) (SMP28068); Cardiolipin Biosynthesis CL(18:0/18:0/22:5(4Z,7Z,10Z,13Z,16Z)/16:0) (SMP28069); Cardiolipin Biosynthesis CL(18:0/18:0/22:5(4Z,7Z,10Z,13Z,16Z)/16:1(9Z)) (SMP28070); Cardiolipin Biosynthesis CL(18:0/18:0/22:5(4Z,7Z,10Z,13Z,16Z)/18:0) (SMP28071); Cardiolipin Biosynthesis CL(18:0/18:0/22:5(4Z,7Z,10Z,13Z,16Z)/18:1(11Z)) (SMP28072); Cardiolipin Biosynthesis CL(18:0/18:0/22:5(4Z,7Z,10Z,13Z,16Z)/18:1(9Z)) (SMP28073); Cardiolipin Biosynthesis CL(18:0/18:0/22:5(4Z,7Z,10Z,13Z,16Z)/18:2(9Z,12Z)) (SMP28074); Cardiolipin Biosynthesis CL(18:0/18:0/22:5(4Z,7Z,10Z,13Z,16Z)/20:4(5Z,8Z,11Z,14Z)) (SMP28075); Cardiolipin Biosynthesis CL(18:0/18:0/22:5(4Z,7Z,10Z,13Z,16Z)/22:5(4Z,7Z,10Z,13Z,16Z)) (SMP28076); Cardiolipin Biosynthesis CL(18:0/18:0/22:5(4Z,7Z,10Z,13Z,16Z)/22:5(7Z,10Z,13Z,16Z,19Z)) (SMP28077); Cardiolipin Biosynthesis CL(18:0/18:0/22:5(4Z,7Z,10Z,13Z,16Z)/22:6(4Z,7Z,10Z,13Z,16Z,19Z)) (SMP28078); Cardiolipin Biosynthesis CL(18:0/18:0/22:5(7Z,10Z,13Z,16Z,19Z)/16:0) (SMP28079); Cardiolipin Biosynthesis CL(18:0/18:0/22:5(7Z,10Z,13Z,16Z,19Z)/16:1(9Z)) (SMP28080); Cardiolipin Biosynthesis CL(18:0/18:0/22:5(7Z,10Z,13Z,16Z,19Z)/18:0) (SMP28081); Cardiolipin Biosynthesis CL(18:0/18:0/22:5(7Z,10Z,13Z,16Z,19Z)/18:1(11Z)) (SMP28082); Cardiolipin Biosynthesis CL(18:0/18:0/22:5(7Z,10Z,13Z,16Z,19Z)/18:1(9Z)) (SMP28083); Cardiolipin Biosynthesis CL(18:0/18:0/22:5(7Z,10Z,13Z,16Z,19Z)/18:2(9Z,12Z)) (SMP28084); Cardiolipin Biosynthesis CL(18:0/18:0/22:5(7Z,10Z,13Z,16Z,19Z)/20:4(5Z,8Z,11Z,14Z)) (SMP28085); Cardiolipin Biosynthesis CL(18:0/18:0/22:5(7Z,10Z,13Z,16Z,19Z)/22:5(4Z,7Z,10Z,13Z,16Z)) (SMP28086); Cardiolipin Biosynthesis CL(18:0/18:0/22:5(7Z,10Z,13Z,16Z,19Z)/22:5(7Z,10Z,13Z,16Z,19Z)) (SMP28087); Cardiolipin Biosynthesis CL(18:0/18:0/22:5(7Z,10Z,13Z,16Z,19Z)/22:6(4Z,7Z,10Z,13Z,16Z,19Z)) (SMP28088); Cardiolipin Biosynthesis CL(18:0/18:0/22:6(4Z,7Z,10Z,13Z,16Z,19Z)/16:0) (SMP28089); Cardiolipin Biosynthesis CL(18:0/18:0/22:6(4Z,7Z,10Z,13Z,16Z,19Z)/16:1(9Z)) (SMP28090); Cardiolipin Biosynthesis CL(18:0/18:0/22:6(4Z,7Z,10Z,13Z,16Z,19Z)/18:0) (SMP28091); Cardiolipin Biosynthesis CL(18:0/18:0/22:6(4Z,7Z,10Z,13Z,16Z,19Z)/18:1(11Z)) (SMP28092); Cardiolipin Biosynthesis CL(18:0/18:0/22:6(4Z,7Z,10Z,13Z,16Z,19Z)/18:1(9Z)) (SMP28093); Cardiolipin Biosynthesis CL(18:0/18:0/22:6(4Z,7Z,10Z,13Z,16Z,19Z)/18:2(9Z,12Z)) (SMP28094); Cardiolipin Biosynthesis CL(18:0/18:0/22:6(4Z,7Z,10Z,13Z,16Z,19Z)/20:4(5Z,8Z,11Z,14Z)) (SMP28095); Cardiolipin Biosynthesis CL(18:0/18:0/22:6(4Z,7Z,10Z,13Z,16Z,19Z)/22:5(4Z,7Z,10Z,13Z,16Z)) (SMP28096); Cardiolipin Biosynthesis CL(18:0/18:0/22:6(4Z,7Z,10Z,13Z,16Z,19Z)/22:5(7Z,10Z,13Z,16Z,19Z)) (SMP28097); Cardiolipin Biosynthesis CL(18:0/18:0/22:6(4Z,7Z,10Z,13Z,16Z,19Z)/22:6(4Z,7Z,10Z,13Z,16Z,19Z)) (SMP28098); Cardiolipin Biosynthesis CL(18:0/18:1(11Z)/16:1(9Z)/16:1(9Z)) (SMP28099); Cardiolipin Biosynthesis CL(18:0/18:1(11Z)/16:1(9Z)/18:0) (SMP28100); Cardiolipin Biosynthesis CL(18:0/18:1(11Z)/16:1(9Z)/18:1(11Z)) (SMP28101); Cardiolipin Biosynthesis CL(18:0/18:1(11Z)/16:1(9Z)/18:1(9Z)) (SMP28102); Cardiolipin Biosynthesis CL(18:0/18:1(11Z)/18:0/18:1(11Z)) (SMP28103); Cardiolipin Biosynthesis CL(18:0/18:1(11Z)/18:0/18:1(9Z)) (SMP28104); Cardiolipin Biosynthesis CL(18:0/18:1(11Z)/18:0/18:2(9Z,12Z)) (SMP28105); Cardiolipin Biosynthesis CL(18:0/18:1(11Z)/18:0/20:4(5Z,8Z,11Z,14Z)) (SMP28106); Cardiolipin Biosynthesis CL(18:0/18:1(11Z)/18:0/22:5(4Z,7Z,10Z,13Z,16Z)) (SMP28107); Cardiolipin Biosynthesis CL(18:0/18:1(11Z)/18:0/22:5(7Z,10Z,13Z,16Z,19Z)) (SMP28108); Cardiolipin Biosynthesis CL(18:0/18:1(11Z)/18:0/22:6(4Z,7Z,10Z,13Z,16Z,19Z)) (SMP28109); Cardiolipin Biosynthesis CL(18:0/18:1(11Z)/18:1(11Z)/16:0) (SMP28110); Cardiolipin Biosynthesis CL(18:0/18:1(11Z)/18:1(11Z)/16:1(9Z)) (SMP28111); Cardiolipin Biosynthesis CL(18:0/18:1(11Z)/18:1(11Z)/18:0) (SMP28112)